One subsystem of Enterobacter-Hormaechei (paromita98/RECONSTRUCTION-OF-GENOME-SCALE-METABOLIC-MODEL), a genome-scale metabolic model of Enterobacter hormaechei: 8 reactions and 13 genes.

1. 4-hydroxybenzaldehyde:NAD+ oxidoreductase, EC 1.2.1.28
   H2O + NAD + p-Hydroxybenzaldehyde <-> 2 H+ + NADH + 4-Hydroxybenzoate  (cytosol)
   Genes: NZ_CP035385_1_1187028_1185559 or NZ_CP035385_1_2208910_2210385 or NZ_CP035385_1_2338123_2339532 or NZ_CP035385_1_3870163_3868730 or NZ_CP035385_1_4301117_4299681 or NZ_CP035385_1_4646031_4644496 or NZ_CP035385_1_571701_573122 or NZ_CP035385_1_590638_589175
   KEGG R01293; MetaNetX MNXR105209

2. Benzaldehyde:NAD+ oxidoreductase, EC 1.2.1.29
   H2O + NAD + Benzaldehyde <-> 2 H+ + NADH + Benzoate  (cytosol)
   Genes: NZ_CP035385_1_1187028_1185559 or NZ_CP035385_1_2208910_2210385 or NZ_CP035385_1_2261572_2263008 or NZ_CP035385_1_2338123_2339532 or NZ_CP035385_1_2487353_2485905 or NZ_CP035385_1_3870163_3868730 or NZ_CP035385_1_4301126_4299681 or NZ_CP035385_1_571701_573122 or NZ_CP035385_1_590638_589175
   KEGG R01419, R01486; MetaNetX MNXR96365

3. Phenylethylalcohol:NAD+ oxidoreductase, EC 1.1.1.1
   NAD + 2-phenylethanol <-> H+ + NADH + alpha-Tolualdehyde  (cytosol)
   Genes: NZ_CP035385_1_2650316_2652928 or NZ_CP035385_1_4024958_4026064
   KEGG R02611; MetaNetX MNXR95722

4. 4-Hydroxyphenylethanol:NAD+ oxidoreductase, EC 1.1.1.1
   NAD + Tyrosol <-> H+ + NADH + 4-Hydroxyphenylacetaldehyde  (cytosol)
   Genes: NZ_CP035385_1_2650316_2652928 or NZ_CP035385_1_4024958_4026064
   KEGG R04304; MetaNetX MNXR108795

5. p-Methylbenzaldehyde:NADP+ oxidoreductase, EC 1.2.1.28
   H2O + NADP + p-Tolualdehyde <-> 2 H+ + NADPH + Toluate  (cytosol)
   Genes: NZ_CP035385_1_2208910_2210385 or NZ_CP035385_1_2338123_2339532 or NZ_CP035385_1_571701_573122
   KEGG R05289; MetaNetX MNXR109459

6. rxn03934, EC 1.2.1.28
   H2O + NADP + o-Tolualdehyde <-> 2 H+ + NADPH + o-Toluate  (cytosol)
   Genes: NZ_CP035385_1_2208910_2210385 or NZ_CP035385_1_2338123_2339532 or NZ_CP035385_1_571701_573122
   KEGG R05663; MetaNetX MNXR109745

7. rxn03935, EC 1.2.1.28
   H2O + NADP + m-Tolualdehyde <-> 2 H+ + NADPH + m-toluate  (cytosol)
   Genes: NZ_CP035385_1_2208910_2210385 or NZ_CP035385_1_2338123_2339532 or NZ_CP035385_1_571701_573122
   KEGG R05664; MetaNetX MNXR109746

8. 3-hydroxybenzaldehyde:NAD+ oxidoreductase, EC 1.2.1.28
   H2O + NAD + 3-Hydroxybenzaldehyde <-> 2 H+ + NADH + 3-Hydroxybenzoate  (cytosol)
   Genes: NZ_CP035385_1_1187028_1185559 or NZ_CP035385_1_2208910_2210385 or NZ_CP035385_1_2338123_2339532 or NZ_CP035385_1_3870163_3868730 or NZ_CP035385_1_4301117_4299681 or NZ_CP035385_1_4646031_4644496 or NZ_CP035385_1_571701_573122 or NZ_CP035385_1_590638_589175
   KEGG R07667; MetaNetX MNXR111262

Subsystem: 3-chlorotoluene degradation II